# Cardiolipin Biosynthesis CL(16:0/18:1(9Z)/18:1(11Z)/22:5(4Z,7Z,10Z,13Z,16Z)) (SMP0092696, PW093717)

Organism: Rattus norvegicus
Category: Metabolite Pathway / Metabolic

## Summary
Cardiolipin (CL) is an important component of the inner mitochondrial membrane where it constitutes about 20% of the total lipid composition. It is essential for the optimal function of numerous enzymes that are involved in mitochondrial energy metabolism (Wikipedia). Cardiolipin biosynthesis occurs mainly in the mitochondria, but there also exists an alternative synthesis route for CDP-diacylglycerol that takes place in the endoplasmic reticulum. This second route may supplement this pathway. All membrane-localized enzymes are coloured dark green in the image. First, dihydroxyacetone phosphate (or glycerone phosphate) from glycolysis is used by the cytosolic enzyme glycerol-3-phosphate dehydrogenase [NAD(+)] to synthesize sn-glycerol 3-phosphate. Second, the mitochondrial outer membrane enzyme glycerol-3-phosphate acyltransferase esterifies an acyl-group to the sn-1 position of sn-glycerol 3-phosphate to form 1-acyl-sn-glycerol 3-phosphate (lysophosphatidic acid or LPA). Third, the enzyme 1-acyl-sn-glycerol-3-phosphate acyltransferase converts LPA into phosphatidic acid (PA or 1,2-diacyl-sn-glycerol 3-phosphate) by esterifying an acyl-group to the sn-2 position of the glycerol backbone. PA is then transferred to the inner mitochondrial membrane to continue cardiolipin synthesis. Fourth, magnesium-dependent phosphatidate cytidylyltransferase catalyzes the conversion of PA into CDP-diacylglycerol. Fifth, CDP-diacylglycerol--glycerol-3-phosphate 3-phosphatidyltransferase synthesizes phosphatidylglycerophosphate (PGP). Sixth, phosphatidylglycerophosphatase and protein-tyrosine phosphatase dephosphorylates PGP to form phosphatidylglycerol (PG). Last, cardiolipin synthase catalyzes the synthesis of cardiolipin by transferring a phosphatidyl group from a second CDP-diacylglycerol to PG. It requires a divalent metal cation cofactor.

## Proteins
Phosphatidate cytidylyltransferase (Cds2, G3V8W2); Phosphatidylglycerophosphatase and protein-tyrosine phosphatase 1 (Ptpmt1, G3V7B6); CDP-diacylglycerol--glycerol-3-phosphate 3-phosphatidyltransferase (Pgs1, D4A5W8); Cardiolipin synthase (CMP-forming) (Crls1, Q5U2V5); Glycerol-3-phosphate dehydrogenase [NAD(+)] (Gpd1l, D3ZAP9); Glycerol-3-phosphate acyltransferase 2, mitochondrial (Gpat2, D3ZI76); 1-acylglycerol-3-phosphate O-acyltransferase 1

## Metabolites
CDP-DG(16:0/18:1(9Z)); CDP-DG(18:1(11Z)/22:5(4Z,7Z,10Z,13Z,16Z)); CL(16:0/18:1(9Z)/18:1(11Z)/22:5(4Z,7Z,10Z,13Z,16Z)); Coenzyme A; Cytidine monophosphate; Cytidine triphosphate; Dihydroxyacetone phosphate; Glycerol 3-phosphate; Hydrogen Ion; LPA(16:0/0:0); NAD; NADH; Oleoyl-CoA; PA(16:0/18:1(9Z)); PG(16:0/18:1(9Z)); PGP(16:0/18:1(9Z)); Palmityl-CoA; Phosphate; Pyrophosphate; Water

## Reactions
1. NADH + Dihydroxyacetone phosphate + Hydrogen Ion => NAD + Glycerol 3-phosphate; catalyst: Glycerol-3-phosphate dehydrogenase [NAD(+)], cytoplasmic (Gpd1l)
2. Palmityl-CoA + Glycerol 3-phosphate => Coenzyme A + LPA(16:0/0:0); catalyst: Glycerol-3-phosphate acyltransferase 2, mitochondrial (Gpat2)
3. Oleoyl-CoA + LPA(16:0/0:0) => Coenzyme A + PA(16:0/18:1(9Z)); catalyst: 1-acylglycerol-3-phosphate O-acyltransferase 1
4. Transport: PA(16:0/18:1(9Z)) [Mitochondrial Outer Membrane] => PA(16:0/18:1(9Z)) [Mitochondrial Inner Membrane]
5. PA(16:0/18:1(9Z)) + Cytidine triphosphate => CDP-DG(16:0/18:1(9Z)) + Pyrophosphate; catalyst: Phosphatidate cytidylyltransferase (Cds2); EC 2.7.7.41
6. CDP-DG(16:0/18:1(9Z)) + Glycerol 3-phosphate => Cytidine monophosphate + PGP(16:0/18:1(9Z)); catalyst: CDP-diacylglycerol--glycerol-3-phosphate 3-phosphatidyltransferase (Pgs1); EC 2.7.8.5
7. Water + PGP(16:0/18:1(9Z)) => PG(16:0/18:1(9Z)) + Phosphate; catalyst: Phosphatidylglycerophosphatase and protein-tyrosine phosphatase 1 (Ptpmt1)
8. CDP-DG(18:1(11Z)/22:5(4Z,7Z,10Z,13Z,16Z)) + PG(16:0/18:1(9Z)) => Cytidine monophosphate + CL(16:0/18:1(9Z)/18:1(11Z)/22:5(4Z,7Z,10Z,13Z,16Z)); catalyst: Cardiolipin synthase (CMP-forming) (Crls1)

## Linked pathways
Glycolysis via Dihydroxyacetone phosphate

## References
PMID 15057822, PMID 22673903, PMID 15489334, PMID 15632090